One subsystem of Path2Models BMID000000140810, a genome-scale metabolic model of Vibrio cholerae O1 str. 2010EL-1786: 4 reactions and 3 genes.
The model assigns no subsystems; reactions are grouped by the KEGG pathway of their KEGG reaction, so a group may be only a fragment of its pathway. Arrows are two-way because the pipeline did not curate directions.

reaction | equation | compartment | EC | gene rule | PMID
Digalactosylceramide galactohydrolase | H2O + lactosyl-N-acylsphingosine ⇌ D-galactosyl-N-acylsphingosine + D-galactopyranose | intracellular | 3.2.1.22 | Vch1786_I1190 | -
Acylneuraminyl hydrolase | H2O + GM4 ⇌ H(+) + N-acetylneuraminate + D-galactosyl-N-acylsphingosine | intracellular | 3.2.1.18 | Vch1786_I1277 | -
R06099 | H2O + lactosyl-N-acylsphingosine ⇌ beta-D-glucosyl-(1<->1)-ceramide + D-galactopyranose | intracellular | 3.2.1.23 | Vch1786_I1828 | -
UDP-galactose:beta-D-glucosyl-(1<->1)-ceramide beta-1,4-galactosyltransferase | H(+) + UDP + lactosyl-N-acylsphingosine ⇌ beta-D-glucosyl-(1<->1)-ceramide + UDP-alpha-D-galactose | intracellular | 2.4.1.274, 2.4.1.275 | Vch1786_I1828 | -

Subsystem: Sphingolipid metabolism